One subsystem of 1252 (emmaatlls/git_repository_emma), a genome-scale metabolic model of an organism or community that the file does not name: 12 reactions and 17 genes.
The model file names no subsystems; reactions are grouped by the subsystem or pathway that their identifiers have in BiGG, VMH, KEGG or MetaCyc, so a group may be only a fragment of its pathway.

- (R)-3-Hydroxybutanoate + NAD+ ⇌ Acetoacetate + H+ + NADH in the cytosol. 3-HYDROXYBUTYRATE-DEHYDROGENASE-RXN (EC 1.1.1.30), encoded by JKJOLH_03199 or JKJOLH_03281.
- R R 2 3 Butanediol + NAD+ ⇌ R Acetoin + H+ + NADH in the cytosol. R R  butanediol dehydrogenase (EC 1.1.1.4), encoded by JKJOLH_00489 or JKJOLH_01226.
- R Acetoin + NAD+ → Diacetyl + H+ + NADH in the cytosol. Acetoin dehydrogenase (EC 1.1.1.303), encoded by JKJOLH_00699 or JKJOLH_03643.
- Diacetyl + NADH + H+ → R Acetoin + NAD+ in the cytosol. ACTD_1, encoded by JKJOLH_02963.
- R Acetoin + NADP+ → Diacetyl + H+ + NADPH in the cytosol. Acetoin dehydrogenase, encoded by JKJOLH_00699 or JKJOLH_03643.
- Diacetyl + NADH + H+ → S-acetoin + NAD+ in the cytosol. SAOR, encoded by JKJOLH_02963.
- R Acetoin ⇌ S-acetoin in the cytosol. ARSR, no gene assigned.
- Butanal + H+ + NADH ⇌ 1-Butanol + NAD+ in the cytosol. Butanol synthase (EC 1.1.1.-), encoded by JKJOLH_00281 or JKJOLH_00702 or JKJOLH_02297 or JKJOLH_02761.
- Butanal + H+ + NADPH → 1-Butanol + NADP+ in the cytosol. Butanol synthase (NADPH) (EC 1.1.1.-, 1.1.1.1, 1.1.1.188, 1.1.1.2, 1.1.1.21), no gene assigned.
- CO2 + H2O ⇌ H+ + Bicarbonate in the cytosol. HCO3 equilibration reaction (EC 4.2.1.1), encoded by JKJOLH_03621 or JKJOLH_03622 (can also be spontaneous).
- Hydroxymethylglutaryl CoA → Acetoacetate + Acetyl-CoA in the cytosol. HMGL_2, encoded by JKJOLH_00998 or JKJOLH_01046 or JKJOLH_02374.
- Crotonoyl-CoA + H+ + NADPH → Butanoyl-CoA + NADP+ in the cytosol. T2ECR, encoded by JKJOLH_00435.

Subsystem: Butanoate metabolism